Fatty acid oxidation in Escherichia coli FRIK1990
Subsystem of AGORA2 Escherichia coli FRIK1990, a genome-scale metabolic model of Escherichia coli FRIK1990, version 2.01. It holds 21 reactions and 22 genes.

1. acetyl-CoA C-acyltransferase (butanoyl-CoA) (r), EC 2.3.1.16
   Acetyl-CoA + Butanoyl-CoA <=> 3-Oxohexanoyl-CoA + CoA  (cytosol)
   Genes: (ECFRIK1990_RS25230 or ECFRIK1990_RS16700) or (ECFRIK1990_RS25230 or ECFRIK1990_RS16700 or ECFRIK1990_RS19540 or WP_000656027.1)

2. acetyl-CoA C-acyltransferase (hexanoyl-CoA) (r), EC 2.3.1.16
   Acetyl-CoA + Hexanoyl-CoA (n-C6:0CoA) <=> 3-Oxooctanoyl-CoA + CoA  (cytosol)
   Genes: ECFRIK1990_RS16700 or ECFRIK1990_RS25230

3. acetyl-CoA C-acyltransferase (octanoyl-CoA) (r), EC 2.3.1.16
   Acetyl-CoA + Octanoyl-CoA (n-C8:0CoA) <=> 3-Oxodecanoyl-CoA + CoA  (cytosol)
   Genes: ECFRIK1990_RS16700 or ECFRIK1990_RS25230

4. acetyl-CoA C-acyltransferase (decanoyl-CoA) (r), EC 2.3.1.16
   Acetyl-CoA + Decanoyl-CoA (n-C10:0CoA) <=> 3-Oxododecanoyl-CoA + CoA  (cytosol)
   Genes: ECFRIK1990_RS25230 or ECFRIK1990_RS16700

5. acetyl-CoA C-acyltransferase (dodecanoyl-CoA) (r), EC 2.3.1.16
   Acetyl-CoA + Dodecanoyl-CoA (n-C12:0CoA) <=> 3-Oxotetradecanoyl-CoA + CoA  (cytosol)
   Genes: ECFRIK1990_RS25230 or ECFRIK1990_RS16700

6. acetyl-CoA C-acyltransferase (tetradecanoyl-CoA) (r), EC 2.3.1.16
   Acetyl-CoA + Tetradecanoyl-CoA (n-C14:0CoA) <=> 3-oxopalmitoyl-CoA(4-) + CoA  (cytosol)
   Genes: ECFRIK1990_RS16700 or ECFRIK1990_RS25230

7. O-Acylcarnitine acylhydrolase
   H2O + O-Acylcarnitine <=> R total + L-Carnitine + H+  (cytosol)
   Genes: WP_000815412.1 or ECFRIK1990_RS04210

8. crotonobetainyl-CoA: carnitine CoA transferase, EC 2.8.3.21
   L-Carnitine + crotonobetainyl-CoA <=> L-Carnitinyl-CoA + crotonobetaine  (cytosol)
   Genes: ECFRIK1990_RS00100

9. Butyrobetainyl-CoA conversion to crotonobetainyl-CoA
   gamma-butyrobetainyl-CoA + NAD+ <=> crotonobetainyl-CoA + H+ + NADH  (cytosol)

10. Acylcoa Hydrolase, Cis, Cis-11, 14-Eicosadienoyl Coenzyme A
   cis,cis-11,14-eicosadienoyl-CoA + H2O => CoA + Cis,Cis-11,14-Eicosadienoic Acid + H+  (cytosol)
   Genes: WP_000419031.1 or ECFRIK1990_RS02120 or ECFRIK1990_RS15775

11. (13Z,16Z)-Docosadi-13,16-enoyl-CoA hydrolase
   (13Z,16Z)-Docosadi-13,16-enoyl-CoA + H2O <=> CoA + 13,16-Docosadienoic acid + 2 H+  (cytosol)
   Genes: ECFRIK1990_RS02120 or WP_000419031.1 or ECFRIK1990_RS15775

12. fatty-acyl-ACP hydrolase, EC 3.1.2.21
   H2O + Octanoyl-ACP (n-C8:0ACP) => acyl carrier protein + H+ + octanoate (n-C8:0)  (cytosol)
   Genes: ECFRIK1990_RS15775 or ECFRIK1990_RS02120 or WP_000419031.1

13. Acetyl Coenzyme A Acp Transacylase, EC 2.3.1.38
   acyl carrier protein + Acetyl-CoA <=> Acetyl-ACP + CoA  (cytosol)
   Genes: ECFRIK1990_RS07585 and (ECFRIK1990_RS06705 or ECFRIK1990_RS07605)

14. fatty-acyl-ACP hydrolase
   Decanoyl-ACP (n-C10:0ACP) + H2O <=> acyl carrier protein + caprate + H+  (cytosol)
   Genes: ECFRIK1990_RS15775 or ECFRIK1990_RS02120 or WP_000419031.1

15. Malonyl Coenzyme A-Acp Transacylase, EC 2.3.1.85
   acyl carrier protein + Malonyl-CoA <=> CoA + Malonyl-[acyl-carrier protein]  (cytosol)
   Genes: ECFRIK1990_RS30920 or ECFRIK1990_RS06710 or ECFRIK1990_RS07590

16. (3S)-3-Hydroxyacyl-CoA:NAD+ oxidoreductase
   (S)-3-Hydroxyacyl-CoA + NAD+ <=> 3-Oxoacyl-CoA + H+ + NADH  (cytosol)
   Genes: ECFRIK1990_RS16695 or ECFRIK1990_RS25235

17. Palmitoyl Coenzyme A Hydrolase, EC 3.1.2.2
   clupanodonyl CoA + H2O => clupanodonic acid + CoA + H+  (cytosol)
   Genes: ECFRIK1990_RS15775 or WP_000419031.1 or ECFRIK1990_RS02120

18. Palmitoyl Coenzyme A Hydrolase, EC 3.1.2.2
   11Z,14Z,17Z-Eicosatrienoyl Coenzyme A + H2O => 11,14,17-Eicosatrienoic acid + CoA + H+  (cytosol)
   Genes: ECFRIK1990_RS15775 or WP_000419031.1 or ECFRIK1990_RS02120

19. Palmitoyl Coenzyme A Hydrolase, EC 3.1.2.2
   adrenyl coenzyme A + H2O => adrenic acid + CoA + H+  (cytosol)
   Genes: WP_000419031.1 or ECFRIK1990_RS02120 or ECFRIK1990_RS15775

20. Palmitoyl-CoA:retinol O-acyltransferase
   O2 + Palmitoyl-CoA (n-C16:0CoA) + All-trans-Retinol => Retinyl Palmitate + CoA + H2O  (cytosol)
   Genes: ECFRIK1990_RS16480 or WP_000582946.1 or WP_000086716.1

21. (5-Glutamyl)-Peptide:Amino-Acid 5-Glutamyltransferase Arachidonic Acid Metabolism, EC 3.4.19.14
   H2O + leukotriene C4(2-) <=> L-glutamate + Leukotriene D4  (cytosol)
   Genes: WP_000568414.1